# Atrazine degradation - Limnohabitans sp. INBF002
KEGG pathway limi00791
Organism: Limnohabitans sp. INBF002 (Prokaryotes > Bacteria > Betaproteobacteria > Limnohabitans)
The steps and any description are KEGG's general ones. This genome's genes are matched to them by orthology.
Only part of this genome's gene assignments is listed here.
Class: Metabolism > Xenobiotics biodegradation and metabolism

## Reactions
Urea => CO2. Urea + H2O <=> CO2 + 2 Ammonia (R00131, EC 3.5.1.5). Catalysed by urease subunit alpha: ureC (LINBF2_00910); urease subunit beta: ureB (LINBF2_00900); urease subunit gamma: ureA (LINBF2_00880).
Urea => HCO3-. Urea + 2 H2O <=> HCO3- + 2 Ammonia (R13420, EC 3.5.1.5). Catalysed by urease subunit alpha: ureC; urease subunit beta: ureB; urease subunit gamma: ureA.
